Path2Models BMID000000140826: Reactions with no subsystem (part 4 of 4)
Organism: Halothiobacillus neapolitanus (strain ATCC 23641 / c2)
556 reactions and 339 genes.

reaction | equation | compartment | EC | gene rule | PMID
MNXR59141_i: Deoxynucleoside triphosphate:DNA deoxynucleotidyltransferase | 2'-deoxyribonucleoside triphosphate + DNA <-> diphosphate(3-) + DNA | intracellular | 2.7.7.31, 2.7.7.49, 2.7.7.7 | MetaCyc_GIVV_235_MONOMER or MetaCyc_GIVV_244_MONOMER or MetaCyc_GIVV_606_MONOMER or MetaCyc_GIVV_2_MONOMER or MetaCyc_GIVV_795_MONOMER or MetaCyc_GIVV_915_MONOMER or MetaCyc_GIVV_1455_MONOMER or MetaCyc_GIVV_1734_MONOMER or MetaCyc_GIVV_1788_MONOMER or MetaCyc_GIVV_1873_MONOMER or MetaCyc_GIVV_1963_MONOMER | -
MNXR62071_i | ATP + messenger RNA <-> diphosphate(3-) + messenger RNA | intracellular | 2.7.7.19 | MetaCyc_GIVV_1741_MONOMER or MetaCyc_GIVV_1167_MONOMER | -
MNXR63945_i | H(+) + diphosphate(3-) + GTP <-> H(+) + guanosine 3'-diphosphate 5'-triphosphate + H2O | intracellular | 3.1.7.2 | MetaCyc_GIVV_33_MONOMER | -
MNXR20434_i | ATP + a glutamine synthase <-> diphosphate(3-) + adenylyl-glutamine synthase | intracellular | 2.7.7.42 | MetaCyc_GIVV_58_MONOMER | -
MNXR20176_i | a biotinylated [BCCP monomer] + diphosphate(3-) + AMP <-> a [biotin-carboxyl-carrier protein monomer] + ATP + biotin | intracellular | 6.3.4.15 | MetaCyc_GIVV_309_MONOMER | -
MNXR60567_i: geranylgeranyl-diphosphate:geranylgeranyl-diphosphate geranylgeranyltransferase | 2 Geranylgeranyl diphosphate <-> 2 diphosphate(3-) + all-trans-phytoene | intracellular | 2.5.1.-, 2.5.1.99 | MetaCyc_GIVV_1594_MONOMER | -
MNXR62927_i | 2 trans,trans,cis-Geranylgeranyl diphosphate <-> 2 diphosphate(3-) + 15-cis-phytoene | intracellular | 2.5.1.32 | MetaCyc_GIVV_1594_MONOMER | -
MNXR63932_i | H(+) + a 1,2-diacylglycerol-3-phosphate + CTP(3-) <-> diphosphate(3-) + a CDP-2,3,4-saturated-diacylglycerol | intracellular | 2.7.7.41 | MetaCyc_GIVV_1494_MONOMER | -
MNXR20784_i | H(+) + canavaninosuccinate + diphosphate(3-) + AMP <-> O-ureidohomoserine + ATP + L-aspartate(1-) | intracellular | 6.3.4.5 | MetaCyc_GIVV_704_MONOMER | -
MNXR23556_i | carbamoyl phosphate(2-) + L-canaline <-> O-ureidohomoserine + phosphate | intracellular | 2.1.3.- | MetaCyc_GIVV_1389_MONOMER | -
MNXR55084_i | H(+) + succinate(2-) + Iminoaspartate <-> L-aspartate(1-) + fumarate(2-) | intracellular | 1.4.3.-, 1.4.3.16 | MetaCyc_GIVV_725_MONOMER | -
MNXR22505_i | L-canavanine + fumarate(2-) <-> canavaninosuccinate | intracellular | 4.3.2.1 | MetaCyc_GIVV_2203_MONOMER | -
MNXR21418_i | a carboxy-adenylated small subunit of molybdopterin synthase + diphosphate(3-) <-> a small subunit of molybdopterin synthase + ATP | intracellular | 2.7.7.80 | - | -
MNXR63500_i | 2 a small subunit of molybdopterin synthase + molybdopterin(3-) <-> 2 a thiocarboxylated small subunit of molybdopterin synthase + precursor Z + H2O | intracellular | 2.8.1.12 | MetaCyc_GIVV_611_MONOMER | -
MNXR22178_i | a carboxy-adenylated small subunit of molybdopterin synthase + an [L-cysteine desulfurase]-S-sulfanyl-L-cysteine <-> a thiocarboxylated small subunit of molybdopterin synthase + AMP + an L-cysteine desulfurase | intracellular | 2.8.1.11 | - | -
MNXR22265_i | AMP + an L-cysteine desulfurase + a thiocarboxy-adenylated-[ThiS-Protein] <-> an [L-cysteine desulfurase]-S-sulfanyl-L-cysteine + a carboxy-adenylated-[ThiS sulfur-carrier protein] | intracellular | - | - | -
MNXR24160_i | L-cysteine zwitterion + an L-cysteine desulfurase <-> L-alanine zwitterion + an [L-cysteine desulfurase]-S-sulfanyl-L-cysteine | intracellular | 2.8.1.7 | - | -
MNXR9544_i | diphosphate(3-) + precursor Z <-> GTP | intracellular | 4.1.99.18 | MetaCyc_GIVV_614_MONOMER | -
MNXR8828_i: GTP:GTP guanylyltransferase | 2 diphosphate(3-) + c-di-GMP(2-) <-> 2 GTP | intracellular | 2.7.7.65 | MetaCyc_GIVV_623_MONOMER or MetaCyc_GIVV_705_MONOMER or MetaCyc_GIVV_730_MONOMER or MetaCyc_GIVV_1125_MONOMER or MetaCyc_GIVV_1301_MONOMER or MetaCyc_GIVV_1332_MONOMER or MetaCyc_GIVV_1480_MONOMER or MetaCyc_GIVV_2217_MONOMER or MetaCyc_GIVV_2224_MONOMER or MetaCyc_GIVV_2274_MONOMER | -
MNXR63502_i | H(+) + ATP + molybdopterin(3-) <-> diphosphate(3-) + adenylyl-molybdopterin | intracellular | 2.7.7.75 | MetaCyc_GIVV_612_MONOMER | -
MNXR61222_i: adenylyl-molybdopterin:molybdate molybdate transferase (AMP-forming) | H(+) + molybdic acid + adenylyl-molybdopterin <-> 3 H(+) + AMP + H2O + MoO2-molybdopterin cofactor | intracellular | 2.10.1.1 | MetaCyc_GIVV_612_MONOMER | -
MNXR4373_i: diphosphate phosphohydrolase | H(+) + 2 phosphate <-> diphosphate(3-) + H2O | intracellular | 3.6.1.1 | MetaCyc_GIVV_1314_MONOMER | -
MNXR57146_i: CTP:N-acylneuraminate cytidylyltransferase | diphosphate(3-) + CMP-N-acyl-beta-neuraminate <-> N-acylneuraminate + CTP(3-) | intracellular | 2.7.7.43 | MetaCyc_GIVV_658_MONOMER | -
MNXR9881_i | 2 H2O + CTP(3-) <-> H(+) + 2 H(+) + CMP + 2 phosphate | intracellular | 3.6.1.5 | - | -
MNXR63849_i | H(+) + diphosphate(3-) + CMP-N-acetyl-beta-neuraminate <-> CTP(3-) + N-acetylneuraminate | intracellular | 2.7.7.43 | MetaCyc_GIVV_658_MONOMER | -
MNXR64196_i | H2O + (S)-2,3,4,5-tetrahydrodipicolinate(2-) + succinyl-CoA <-> CoA + L-2-succinylamino-6-oxoheptanedioate(3-) | intracellular | 2.3.1.117 | MetaCyc_GIVV_252_MONOMER | -
MNXR61851_i | CoA + acetoacetyl-CoA <-> 2 acetyl-CoA(4-) | intracellular | 2.3.1.9 | - | -
MNXR64033_i | a cis-delta7-C26:1-[acp] + a malonyl-[acp] <-> a cis-delta9-3-oxo-C28:1-[acp] + CO(2) + holo-[acyl-carrier protein] | intracellular | 2.3.1.41 | MetaCyc_GIVV_62_MONOMER or MetaCyc_GIVV_982_MONOMER or MetaCyc_GIVV_1014_MONOMER or MetaCyc_GIVV_1968_MONOMER or MetaCyc_GIVV_2291_MONOMER | -
MNXR2552_i: glycinamide ribonucleotide transformylase | H(+) + N(2)-formyl-N(1)-(5-phospho-D-ribosyl)glycinamide(2-) + ADP + phosphate <-> ATP + formate + N(1)-(5-phospho-D-ribosyl)glycinamide(1-) | intracellular | 2.1.2.- | MetaCyc_GIVV_1326_MONOMER | -
MNXR2834_i: GTP 7,8-8,9-dihydrolase | H2O + GTP <-> H(+) + formate + 7,8-dihydroneopterin 3'-triphosphate(4-) | intracellular | 3.5.4.16 | MetaCyc_GIVV_2164_MONOMER | -
MNXR7342_i: Formyl-L-methionyl peptide amidohydrolase | H2O + formyl-L-methionyl peptide <-> H(+) + formate + methionyl peptide | intracellular | 3.5.1.88 | MetaCyc_GIVV_2078_MONOMER or MetaCyc_GIVV_2132_MONOMER | -
MNXR19611_i | H2O + a trans-2-enoyl-[acyl-carrier protein] <-> a (3R)-3-hydroxyacyl-[acyl-carrier protein] | intracellular | 4.2.1.59 | MetaCyc_GIVV_1488_MONOMER | -
MNXR35585_i: phenyl acetate acetylhydrolase | H2O + phenyl acetate <-> H(+) + acetate + phenol | intracellular | 3.1.1.2 | MetaCyc_GIVV_10_MONOMER | -
MNXR23192_i | H(+) + HSO(3)(-) <-> HSO(3)(-) | intracellular | - | - | -
MNXR36807_i | 1-ammonio-1-deoxy-scyllo-inositol + 2-oxoglutaramate <-> L-glutamine zwitterion + 2D-2,3,5/4,6-pentahydroxycyclohexanone | intracellular | 2.6.1.50 | MetaCyc_GIVV_242_MONOMER | -
MNXR63614_i | 2 H2O + 2 ATP + 2 L-glutamine zwitterion + cobyrinate <-> 3 H(+) + 2 ADP + 2 L-glutamate + 2 phosphate + cob(II)yrinic acid a,c diamide(4-) | intracellular | 6.3.5.11 | MetaCyc_GIVV_257_MONOMER or MetaCyc_GIVV_741_MONOMER or MetaCyc_GIVV_747_MONOMER or MetaCyc_GIVV_941_MONOMER or MetaCyc_GIVV_1715_MONOMER or MetaCyc_GIVV_2387_MONOMER | -
MNXR57496_i | H(+) + ascorbate + L-dehydroascorbate <-> 2 Ascorbate radical | intracellular | 1.11.1.11 | - | -
MNXR56782_i | 2 H2O + 2 Ascorbate radical <-> 2 H(+) + 2 ascorbate + hydrogen peroxide | intracellular | 1.11.1.11 | - | -
MNXR22154_i | H(+) + 2 ascorbate + hydrogen peroxide <-> ascorbate + 2 H2O + L-dehydroascorbate | intracellular | 1.11.1.11 | - | -
MNXR22392_i | H(+) + H2O + L-dehydroascorbate <-> dehydroascorbate (bicyclic form) | intracellular | - | - | -
MNXR22397_i | 3 H(+) + cyclic-2,3-O-oxalyl-L-threonate <-> dehydroascorbate (bicyclic form) | intracellular | - | - | -
MNXR22391_i | H(+) + 2,3-diketogulonate <-> dehydroascorbate (bicyclic form) | intracellular | - | - | -
MNXR22393_i | 3 H(+) + L-threonate + oxalate(2-) <-> hydrogen peroxide + dehydroascorbate (bicyclic form) | intracellular | - | - | -
MNXR64188_i | H(+) + CoA + succinate(2-) + GTP <-> GDP(2-) + phosphate + succinyl-CoA | intracellular | 6.2.1.4 | MetaCyc_GIVV_2036_MONOMER | -
MNXR64187_i | ADP + phosphate + succinyl-CoA <-> CoA + succinate(2-) + ATP | intracellular | 6.2.1.5 | MetaCyc_GIVV_2036_MONOMER or MetaCyc_GIVV_2035_MONOMER | -
MNXR61879_i | H(+) + CoA + N(2)-(3-carboxylatopropionyl)-L-arginine(1-) <-> L-argininium(1+) + succinyl-CoA | intracellular | 2.3.1.109 | - | -
MNXR55661_i: Itaconate:CoA ligase (GDP-forming) | H(+) + CoA + itaconate(2-) + GTP <-> itaconyl-CoA(5-) + GDP(2-) + phosphate | intracellular | 6.2.1.4 | MetaCyc_GIVV_2036_MONOMER | -
MNXR55552_i | H(+) + guanosine 3',5'-bis(diphosphate) + AMP <-> ATP + GDP(2-) | intracellular | 2.7.6.5 | MetaCyc_GIVV_33_MONOMER or MetaCyc_GIVV_833_MONOMER | -
MNXR63988_i | H2O + dGDP + an oxidized NrdH glutaredoxin-like protein <-> GDP(2-) + a reduced NrdH glutaredoxin-like protein | intracellular | 1.17.4.- | - | -
MNXR63987_i | H2O + dADP + an oxidized NrdH glutaredoxin-like protein <-> ADP + a reduced NrdH glutaredoxin-like protein | intracellular | 1.17.4.- | - | -
MNXR62119_i | CDP + an oxidized NrdH glutaredoxin-like protein <-> H2O + dCDP + a reduced NrdH glutaredoxin-like protein | intracellular | 1.17.4.- | - | -
MNXR63986_i | UDP + a reduced NrdH glutaredoxin-like protein <-> H2O + dUDP + an oxidized NrdH glutaredoxin-like protein | intracellular | 1.17.4.- | - | -
MNXR61828_i | H2O + phosphoenolpyruvate + an N-acyl-D-mannosamine 6-phosphate <-> N-acylneuraminate 9-phosphate + phosphate | intracellular | 2.5.1.57 | MetaCyc_GIVV_655_MONOMER | -
MNXR22800_i | 2 a biotinylated [BCCP monomer] <-> a biotinylated [BCCP dimer] | intracellular | - | - | -
MNXR22557_i | pyruvate + hydroxylamine <-> H2O + pyruvate oxime | intracellular | - | - | -
MNXR49244_i | pyruvate + an electron-transfer-related quinol <-> an electron-transfer-related quinone + (R)-lactate | intracellular | 1.1.5.- | - | -
MNXR30608_i: citrate hydroxymutase | isocitrate(3-) <-> citrate | intracellular | 4.2.1.3 | Hneap_1064 | -
MNXR6217_i: 3-isopropylmalate dehydratase | (2S)-2-isopropylmalate(2-) <-> (2R,3S)-3-isopropylmalate(2-) | intracellular | 4.2.1.33 | Hneap_1719 or Hneap_1718 or MetaCyc_GIVV_1764_MONOMER or MetaCyc_GIVV_1765_MONOMER | -
MNXR20312_i | a protein with oxidized disulfide bonds <-> a protein with reduced sulfide groups | intracellular | - | MetaCyc_GIVV_2219_MONOMER | -
MNXR37040_i: beta-Lactamhydrolase | beta-lactam + H2O <-> a substituted β-amino acid | intracellular | 3.5.2.6 | MetaCyc_GIVV_576_MONOMER or MetaCyc_GIVV_1309_MONOMER | -
MNXR24217_i | a peptidoglycan polymer <-> a peptidoglycan polymer with GlcNAc end + a peptidoglycan polymer with 1,6-anhydromuropeptide end | intracellular | 3.2.1.- | MetaCyc_GIVV_1311_MONOMER | -
MNXR20037_i | a cis-Δ3-decenoyl-[acp] <-> a trans-Δ2-decenoyl-[acp] | intracellular | 5.3.3.14 | - | -
MNXR19655_i | DNA combined with exogenous DNA to form a recombinational junction <-> resolution of recombinational junction formation of two intact strands | intracellular | 3.1.22.4 | MetaCyc_GIVV_1399_MONOMER or MetaCyc_GIVV_544_MONOMER | -
RXN-14006 | S-methyl-5-thio-D-ribulose 1-phosphate(2-) <-> 1-methylthio-xylulose 5-phosphate: C6H11O7PS | intracellular | - | - | -
MNXR63884_i | H2O + limit dextrin <-> alpha-maltotetraose + a debranched limit dextrin | intracellular | 3.2.1.33 | - | -
MNXR19762_i | beta-D-glucose + a debranched limit dextrin <-> a limit dextrin with short branches + H2O | intracellular | 3.2.1.33 | - | -
MNXR63669_i | limit dextrin <-> a limit dextrin with short branches | intracellular | 2.4.1.25 | MetaCyc_GIVV_804_MONOMER | -
MNXR37839_i | alpha-D-glucose 1-phosphate(2-) <-> a debranched limit dextrin + phosphate | intracellular | 2.4.1.1 | MetaCyc_GIVV_645_MONOMER | -
MNXR39730_i | beta-D-glucose + alpha-maltotetraose <-> alpha-maltotriose + beta-maltose | intracellular | 2.4.1.25 | MetaCyc_GIVV_804_MONOMER | -
MNXR39720_i | H2O + alpha-maltotriose <-> beta-maltose + alpha-D-glucose | intracellular | 3.2.1.20 | - | -
MNXR62566_i | linear maltodextrin + alpha-D-glucose <-> linear maltodextrin + beta-maltose | intracellular | 2.4.1.25 | MetaCyc_GIVV_804_MONOMER | -
MNXR59286_i: 1,4-alpha-D-Glucan:orthophosphate alpha-D-glucosyltransferase | linear maltodextrin + phosphate <-> linear maltodextrin + alpha-D-glucose 1-phosphate(2-) | intracellular | 2.4.1.1 | MetaCyc_GIVV_645_MONOMER | -
MNXR63885_i | phosphate + alpha-D-glucose <-> alpha-D-glucose 1-phosphate(2-) + alpha-D-glucose | intracellular | 2.4.1.1 | MetaCyc_GIVV_645_MONOMER | -
MNXR61970_i | alpha-D-glucose <-> glycogen | intracellular | 2.4.1.18 | MetaCyc_GIVV_801_MONOMER | -
MNXR37145_i | alpha-maltotetraose + alpha-D-glucose 1-phosphate(2-) <-> glycogen + phosphate | intracellular | 2.4.1.1 | MetaCyc_GIVV_645_MONOMER | -
MNXR61973_i | limit dextrin + alpha-D-glucose 1-phosphate(2-) <-> glycogen + phosphate | intracellular | 2.4.1.1 | MetaCyc_GIVV_645_MONOMER | -
MNXR22483_i | a long-linear glucan + alpha-D-glucose <-> a short glucan | intracellular | 2.4.1.25 | MetaCyc_GIVV_804_MONOMER | -
MNXR61972_i | ADP + alpha-D-glucose <-> ADP-D-glucose + alpha-D-glucose | intracellular | 2.4.1.21 | MetaCyc_GIVV_800_MONOMER | -
MNXR14470_i | H2O + nigerose <-> 2 alpha-D-glucose | intracellular | 3.2.1.-, 3.2.1.20, 3.2.1.3 | MetaCyc_GIVV_1442_MONOMER | -
MNXR33042_i: D-Glucose-1-phosphate phosphohydrolase | H2O + alpha-D-glucose 1-phosphate(2-) <-> D-glucopyranose + phosphate | intracellular | 3.1.3.10 | - | -
MNXR62592_i | alpha-maltotriose + glucan <-> D-glucopyranose + glucan | intracellular | 2.4.1.25 | MetaCyc_GIVV_804_MONOMER | -
MNXR37313_i | beta-D-glucose 1-phosphate(2-) <-> alpha-D-glucose 1-phosphate(2-) | intracellular | - | - | -
MNXR37629_i | a long-linear glucan + phosphate <-> a long-linear glucan + alpha-D-glucose 1-phosphate(2-) | intracellular | 2.4.1.1 | MetaCyc_GIVV_645_MONOMER | -
MNXR39737_i | alpha-maltotriose + alpha-D-glucose 1-phosphate(2-) <-> alpha-maltotetraose + phosphate | intracellular | 2.4.1.1 | MetaCyc_GIVV_645_MONOMER | -
MNXR37560_i | a linear malto-oligosaccharide + phosphate <-> a linear malto-oligosaccharide + alpha-D-glucose 1-phosphate(2-) | intracellular | 2.4.1.1 | MetaCyc_GIVV_645_MONOMER | -
MNXR20822_i | a (R)-3-hydroxycerotoyl-[acp] <-> a trans-hexacos-2-enoyl-[acp] + H2O | intracellular | 2.3.1.- | - | -
MNXR62102_i | ATP + cob(I)yrinate a,c-diamide <-> adenosylcob(III)yrinate a,c-diamide + triphosphate(4-) | intracellular | 2.5.1.17 | MetaCyc_GIVV_1111_MONOMER | -
MNXR61873_i | H2O + N-substituted aminoacyl-tRNA <-> an N-substituted amino acid + polynucleotide | intracellular | 3.1.1.29 | MetaCyc_GIVV_1211_MONOMER | -
MNXR59540_i: L-Leucyl-tRNA:protein leucyltransferase | Leu-tRNA(Leu) + protein polypeptide chain <-> L-leucyl-protein + polynucleotide | intracellular | 2.3.2.6 | MetaCyc_GIVV_2022_MONOMER | -
MNXR62606_i | H2O + Asn-tRNA(Asn) <-> 2 H(+) + L-asparagine zwitterion + tRNA(Asn) | intracellular | 3.1.1.29 | MetaCyc_GIVV_1211_MONOMER | -
MNXR48354_i | a tRNA pseudouridine38-40 <-> a tRNA uridine38-40 | intracellular | 5.4.99.12 | MetaCyc_GIVV_1188_MONOMER or MetaCyc_GIVV_1510_MONOMER or MetaCyc_GIVV_1201_MONOMER | -
MNXR24324_i | AMP + RNase II substrate with no poly-A tail <-> RNase II poly-A substrate mRNA | intracellular | 3.1.13.1 | MetaCyc_GIVV_669_MONOMER or MetaCyc_GIVV_358_MONOMER | -
MNXR63856_i | sn-glycerol 1-phosphate(2-) + a diacylglycerol prolipoprotein <-> a prolipoprotein + sn-glycerol 3-phosphate(2-) | intracellular | - | MetaCyc_GIVV_931_MONOMER | -
MNXR24216_i | 3-methyladenine + a DNA containing a purinic site <-> a DNA with alkylated adenine + H2O | intracellular | 3.2.2.20 | MetaCyc_GIVV_1462_MONOMER | -
MNXR61929_i | cyclobutadipyrimidine <-> DNA-Adjacent-Pyrimidines | intracellular | 4.1.99.3 | MetaCyc_GIVV_842_MONOMER or MetaCyc_GIVV_1350_MONOMER or MetaCyc_GIVV_1456_MONOMER | -
MNXR20028_i | a 3'-terminal unsaturated sugar + a 5'-phosphopolynucleotide <-> a DNA containing abasic site | intracellular | 4.2.99.18 | MetaCyc_GIVV_39_MONOMER or MetaCyc_GIVV_1109_MONOMER | -
MNXR24138_i | a DNA containing a apyrimidinic site <-> a damaged DNA pyrimidine | intracellular | 4.2.99.18 | MetaCyc_GIVV_39_MONOMER or MetaCyc_GIVV_1109_MONOMER | -
MNXR24544_i | a (R)-3-hydroxylignoceroyl-[acp] <-> a trans-tetracos-2-enoyl-[acp] + H2O | intracellular | 2.3.1.- | - | -
MNXR24494_i | a (R)-3-hydroxyarachidoyl-[acp] <-> a trans-eicos-2-enoyl-[acp] + H2O | intracellular | 2.3.1.- | - | -
MNXR20373_i | H(+) + alpha-D-galactose 1-phosphate(2-) + ADP <-> ATP + alpha-D-galactose | intracellular | 2.7.1.6 | - | -
MNXR8754_i | beta-D-galactose <-> alpha-D-galactose | intracellular | 5.1.3.3, 5.1.3.- | MetaCyc_GIVV_1902_MONOMER | -
MNXR59119_i: ATP:protein phosphotransferase | ATP + protein polypeptide chain <-> a phosphoprotein + ADP | intracellular | 2.7.1.13, 2.7.11.1, 2.7.11.10, 2.7.11.11, 2.7.11.12, 2.7.11.13, 2.7.11.17, 2.7.11.21, 2.7.11.22, 2.7.11.24, 2.7.11.25, 2.7.11.30, 2.7.11.8, 2.7.11.9, 2.7.12.1, 2.7.12.2 | MetaCyc_GIVV_159_MONOMER or MetaCyc_GIVV_772_MONOMER | -
RXN-14026 | CMP + H2O <-> cytidine + phosphate | intracellular | - | MetaCyc_GIVV_49_MONOMER | -
MNXR19964_i | N(6)-acetyl-L-lysine zwitterion + a deacetylated histone <-> an acetylated histone | intracellular | 3.5.1.98 | MetaCyc_GIVV_1909_MONOMER | -
MNXR58022_i | H2O + 1D-myo-inositol 6-phosphate(2-) <-> myo-inositol + phosphate | intracellular | 3.1.3.25 | MetaCyc_GIVV_1905_MONOMER | -
MNXR62244_i | myo-inositol + phosphate <-> 1D-myo-inositol (5)-monophosphate + H2O | intracellular | 3.1.3.25 | MetaCyc_GIVV_1905_MONOMER | -
MNXR37344_i | H2O + myo-inositol monophosphate <-> myo-inositol + phosphate | intracellular | 3.1.3.25 | MetaCyc_GIVV_1905_MONOMER | -
MNXR63326_i | H2O + 1D-myo-inositol (2) monophosphate <-> myo-inositol + phosphate | intracellular | - | - | -
MNXR23441_i | 6 H(+) + 5-hydroxy-6-methylpyridine-3,4-dicarboxylate <-> 5-formyl-3-hydroxy-2-methylpyidine-4-carboxylate + H2O | intracellular | - | - | -
MNXR23442_i | H(+) + 4-pyridoxate <-> 5-formyl-3-hydroxy-2-methylpyidine-4-carboxylate | intracellular | - | - | -
MNXR2316_i | (6R)-5,10-methenyltetrahydrofolate + ADP + phosphate <-> (6S)-5-formyltetrahydrofolate(2-) + ATP | intracellular | 6.3.3.2 | MetaCyc_GIVV_722_MONOMER | -
MNXR19002_i: D-glycero-beta-D-manno-heptose-7-phosphate aldose-ketose-isomerase | sedoheptulose 7-phosphate(2-) <-> D-glycero-D-manno-heptose 7-phosphate | intracellular | 5.3.1.28 | MetaCyc_GIVV_698_MONOMER | -
MNXR20475_i | H(+) + a kanamycin-3-phosphate + ADP <-> kanamycins + ATP | intracellular | 2.7.1.95 | MetaCyc_GIVV_298_MONOMER or MetaCyc_GIVV_675_MONOMER | -
MNXR62919_i | H2O + phosphatidylglycerophosphate (1-octadecenoyl(9Z), 2-palmitoyl) <-> phosphate + 1-18:1-2-16:0-phosphatidylglycerol | intracellular | 3.1.3.27 | MetaCyc_GIVV_629_MONOMER | -
MNXR62226_i | glycolaldehyde + 2-amino-6-(hydroxymethyl)-7,8-dihydropteridin-4-ol <-> 7,8-dihydromonapterin | intracellular | 4.1.2.25 | MetaCyc_GIVV_624_MONOMER | -
MNXR20666_i | H2O + a protein-L-tyrosine phosphate <-> a [protein]-L-tyrosine + phosphate | intracellular | 3.1.3.48 | MetaCyc_GIVV_1721_MONOMER | -
MNXR63873_i | single-stranded DNA <-> a short RNA Segment | intracellular | 2.7.7.- | MetaCyc_GIVV_474_MONOMER | -
MNXR63871_i | ADP + single-stranded DNA + phosphate <-> a supercoiled duplex DNA + ATP | intracellular | - | MetaCyc_GIVV_125_MONOMER or MetaCyc_GIVV_301_MONOMER or MetaCyc_GIVV_672_MONOMER or MetaCyc_GIVV_1038_MONOMER or MetaCyc_GIVV_1156_MONOMER or MetaCyc_GIVV_1583_MONOMER | -
MNXR965_i: Adenosine 3',5'-bisphosphate 3'-phosphohydrolase | H2O + adenosine 3',5'-bisphosphate <-> AMP + phosphate | intracellular | 3.1.3.7 | MetaCyc_GIVV_540_MONOMER or MetaCyc_GIVV_1547_MONOMER | -
MNXR20792_i | (S)-4,5-dihydroxypentane-2,3-dione <-> (2S,4S)-2-methyl-2,4-dihydroxydihydrofuran-3-one | intracellular | - | - | -
MNXR20794_i | H2O + (2S,4S)-2-methyl-2,4-dihydroxydihydrofuran-3-one <-> (2S,4S)-2-methyl-2,3,3,4-tetrahydroxytetrahydrofuran | intracellular | - | - | -
MNXR24139_i | an AP(apurinic or apyrimidinic) site created by glycosylic bond cleavage <-> a damaged DNA (purine or pyrimidine) | intracellular | 3.2.2.23 | MetaCyc_GIVV_2070_MONOMER | -
MNXR24096_i | H(+) + 3-isopropenyl-6-oxoheptanoate <-> 7-hydroxy-4-isopropenyl-7-methyloxepan-2-one | intracellular | 1.14.13.105 | - | -
MNXR62124_i | (S)-4,5-dihydroxypentane-2,3-dione <-> (2R,4S)-2-methyl-2,4-dihydroxydihydrofuran-3-one | intracellular | - | - | -
MNXR62125_i | H2O + (2R,4S)-2-methyl-2,4-dihydroxydihydrofuran-3-one <-> (2R,4S)-2-methyltetrahydrofuran-2,3,3,4-tetrol | intracellular | - | - | -
MNXR63184_i | 2-acylglycerol <-> a monoacylglycerol | intracellular | - | - | -
MNXR24228_i | GlcNAc-1,6-anhMurNAc-L-Ala-γ-D-Glu-DAP-D-Ala + H2O <-> N-acetyl-β-D-glucosamine(anhydrous)-N-acetylmuramate + L-alanyl-gamma-D-glutamyl-meso-diaminopimelate-D-alanine | intracellular | 3.5.1.28 | MetaCyc_GIVV_1744_MONOMER or MetaCyc_GIVV_2063_MONOMER | -
MNXR63859_i | double-stranded DNA <-> a 5'-phosphooligonucleotide | intracellular | 3.1.11.5 | MetaCyc_GIVV_586_MONOMER or MetaCyc_GIVV_2027_MONOMER or MetaCyc_GIVV_2028_MONOMER | -
MNXR22400_i | cyclic- 3,4-O-oxalyl-L-threonate <-> cyclic-2,3-O-oxalyl-L-threonate | intracellular | - | - | -
MNXR22398_i | 2,3-diketogulonate <-> 2-carboxy-L-xylonolactone | intracellular | - | - | -
MNXR22399_i | H2O + 2-carboxy-L-xylonolactone <-> H(+) + 2-carboxy-L-threo-pentonate | intracellular | - | - | -
MNXR61623_i | acetoacetate + butanoyl-CoA <-> butyrate + acetoacetyl-CoA | intracellular | 2.8.3.9 | - | -
MNXR24134_i | selenophosphate + tRNA containing 5-methylaminomethyl-2-thiouridylate <-> tRNA containing 5-methylaminomethyl-2-selenouridine + unknown | intracellular | - | MetaCyc_GIVV_2448_MONOMER | -
MNXR19579_i | H(+) + a protein N-phospho-L-histidine + ADP <-> ATP + a [protein]-L-histidine | intracellular | 2.7.13.3 | MetaCyc_GIVV_1473_MONOMER or MetaCyc_GIVV_2319_MONOMER | -
MNXR300_i: D-arabinose-5-phosphate aldose-ketose-isomerase | D-arabinose 5-phosphate <-> D-ribulose 5-phosphate(2-) | intracellular | 5.3.1.13 | MetaCyc_GIVV_781_MONOMER | -
MNXR24087_i | H2O + a protein L-serine phosphate <-> a [protein]-L-serine + phosphate | intracellular | 3.1.3.- | MetaCyc_GIVV_137_MONOMER or MetaCyc_GIVV_1477_MONOMER | -
MNXR49336_i | peptidylproline (ω = 180) <-> peptidylproline (ω = 0) | intracellular | 5.2.1.8 | MetaCyc_GIVV_307_MONOMER or MetaCyc_GIVV_400_MONOMER or MetaCyc_GIVV_523_MONOMER or MetaCyc_GIVV_759_MONOMER or MetaCyc_GIVV_1118_MONOMER or MetaCyc_GIVV_1505_MONOMER or MetaCyc_GIVV_2282_MONOMER | -
MNXR49662_i | cellodextrin <-> cellulose + H2O | intracellular | 3.2.1.4 | MetaCyc_GIVV_1442_MONOMER | -
MNXR61838_i | ATP + double-stranded DNA <-> a negatively supercoiled DNA + ADP + phosphate | intracellular | 5.99.1.3 | MetaCyc_GIVV_4_MONOMER or MetaCyc_GIVV_1271_MONOMER or MetaCyc_GIVV_1383_MONOMER or MetaCyc_GIVV_1799_MONOMER | -
MNXR20040_i | a negatively supercoiled DNA <-> a relaxed DNA | intracellular | 5.99.1.2 | MetaCyc_GIVV_1658_MONOMER or MetaCyc_GIVV_2137_MONOMER | -
MNXR1047_i | 2 H2O + acetaldehyde <-> hydrogen peroxide + ethanol | intracellular | 1.11.1.6 | MetaCyc_GIVV_2229_MONOMER | -
MNXR23435_i | ethanol + phosphate <-> ethyl phosphate(2-) + H2O | intracellular | 3.1.3.1 | MetaCyc_GIVV_42_MONOMER | -
BIOMASS_REACTION | glycine + L-tyrosine zwitterion + L-aspartate(1-) + L-lysinium(1+) + L-threonine zwitterion + L-isoleucine zwitterion + L-leucine zwitterion + L-valine zwitterion + L-argininium(1+) + L-asparagine zwitterion + glutamate(1-) + L-glutamine zwitterion + L-proline + L-histidine zwitterion + L-alanine zwitterion + L-serine + L-cysteine zwitterion + L-methionine zwitterion + L-phenylalanine + L-tryptophan zwitterion + AMP + GMP(3-) + CMP + UMP(2-) + dAMP + dGMP(2-) + dCMP(2-) + dTMP + glycogen + ATP -> ADP + phosphate + biomass | biomass | - | - | -
MNXR20341_i | H2O + long chain polyphosphate <-> long chain polyphosphate + phosphate | intracellular | 3.6.1.11 | MetaCyc_GIVV_567_MONOMER | -
MNXR20651_i | ATP + long chain polyphosphate <-> long chain polyphosphate + ADP | intracellular | 2.7.4.1 | MetaCyc_GIVV_268_MONOMER | -
MNXR19827_i | polypeptide <-> 2 polypeptide | intracellular | 3.4.11.-, 3.4.11.2, 3.4.21.- | MetaCyc_GIVV_1069_MONOMER | -
MNXR5103_i | H(+) + thiamine(1+) monophosphate(2-) + ADP <-> ATP + thiamine(1+) | intracellular | 2.7.1.89 | - | -